# RNA polymerase - Cellulomonas sp. PSBB021
KEGG pathway cez03020
Organism: Cellulomonas sp. PSBB021 (Prokaryotes > Bacteria > Actinomycetota > Cellulomonas)
The steps and any description are KEGG's general ones. This genome's genes are matched to them by orthology.
Class: Genetic Information Processing > Transcription

Genes
* CBP52_09615: DNA-directed RNA polymerase subunit beta [K03043; EC 2.7.7.6]
* CBP52_09610: DNA-directed RNA polymerase subunit beta' [K03046; EC 2.7.7.6]
* CBP52_09390: DNA-directed RNA polymerase subunit alpha [K03040; EC 2.7.7.6]
* CBP52_04455: DNA-directed RNA polymerase subunit omega [K03060; EC 2.7.7.6]
